Transport, Inner Membrane in an organism or community that the file does not name (part 1 of 2)
Subsystem of SRR9275525.asm1 (Gibbons-Lab/2021_microbiome_course_data), a genome-scale metabolic model of an organism or community that the file does not name. It holds 202 reactions and 104 genes.
The model file names no subsystems; reactions are grouped by the subsystem or pathway that their identifiers have in BiGG, VMH, KEGG or MetaCyc, so a group may be only a fragment of its pathway.

1. 1,2 diacylglycerol transport via flipping (periplasm to cytoplasm, n-C14:0) (12DGR140tipp)
   1,2-Diacyl-sn-glycerol (ditetradecanoyl, n-C14:0) [periplasm] -> 1,2-Diacyl-sn-glycerol (ditetradecanoyl, n-C14:0) [cytosol]
   MetaNetX MNXR94676

2. 1,2 diacylglycerol transport via flipping (periplasm to cytoplasm, n-C14:1) (12DGR141tipp)
   1,2-Diacyl-sn-glycerol (ditetradec-7-enoyl, n-C14:1) [periplasm] -> 1,2-Diacyl-sn-glycerol (ditetradec-7-enoyl, n-C14:1) [cytosol]
   MetaNetX MNXR94677

3. 1,2 diacylglycerol transport via flipping (periplasm to cytoplasm, n-C16:0) (12DGR160tipp)
   1,2-Diacyl-sn-glycerol (dihexadecanoyl, n-C16:0) [periplasm] -> 1,2-Diacyl-sn-glycerol (dihexadecanoyl, n-C16:0) [cytosol]
   MetaNetX MNXR94678

4. 1,2 diacylglycerol transport via flipping (periplasm to cytoplasm, n-C16:1) (12DGR161tipp)
   1,2-Diacyl-sn-glycerol (dihexadec-9-enoyl, n-C16:1) [periplasm] -> 1,2-Diacyl-sn-glycerol (dihexadec-9-enoyl, n-C16:1) [cytosol]
   MetaNetX MNXR94679

5. 1,2 diacylglycerol transport via flipping (periplasm to cytoplasm, n-C18:0) (12DGR180tipp)
   1,2-Diacyl-sn-glycerol (dioctadecanoyl, n-C18:0) [periplasm] -> 1,2-Diacyl-sn-glycerol (dioctadecanoyl, n-C18:0) [cytosol]
   MetaNetX MNXR94680

6. 1,2 diacylglycerol transport via flipping (periplasm to cytoplasm, n-C18:1) (12DGR181tipp)
   1,2-Diacyl-sn-glycerol (dioctadec-11-enoyl, n-C18:1) [periplasm] -> 1,2-Diacyl-sn-glycerol (dioctadec-11-enoyl, n-C18:1) [cytosol]
   MetaNetX MNXR94681

7. (R)-Propane-1,2-diol facilitated transport (periplasm) (12PPDRtpp)
   (R)-Propane-1,2-diol [periplasm] <-> (R)-Propane-1,2-diol [cytosol]
   Genes: k141_18_85
   MetaNetX MNXR94683

8. (S)-Propane-1,2-diol facilitated transport (periplasm) (12PPDStpp)
   (S)-Propane-1,2-diol [periplasm] <-> (S)-Propane-1,2-diol [cytosol]
   Genes: k141_18_85
   MetaNetX MNXR94684

9. 2 5 diketo D gluconate transport via proton symport  reversible  periplasm (25DKGLCNt2rpp)
   2,5-diketo-D-gluconate [periplasm] + H+ [periplasm] -> 2,5-diketo-D-gluconate [cytosol] + H+ [cytosol]

10. 2-Acyl-sn-glycero-3-phosphoethanolamine (n-C12:0) transporter via facilitated diffusion (periplasm) (2AGPE120tipp)
   2-Acyl-sn-glycero-3-phosphoethanolamine (n-C12:0) [periplasm] -> 2-Acyl-sn-glycero-3-phosphoethanolamine (n-C12:0) [cytosol]
   MetaNetX MNXR94750

11. 2-Acyl-sn-glycero-3-phosphoethanolamine (n-C14:0) transporter via facilitated diffusion (periplasm) (2AGPE140tipp)
   2-Acyl-sn-glycero-3-phosphoethanolamine (n-C14:0) [periplasm] -> 2-Acyl-sn-glycero-3-phosphoethanolamine (n-C14:0) [cytosol]
   MetaNetX MNXR94751

12. 2-Acyl-sn-glycero-3-phosphoethanolamine (n-C14:1) transporter via facilitated diffusion (periplasm) (2AGPE141tipp)
   2-Acyl-sn-glycero-3-phosphoethanolamine (n-C14:1) [periplasm] -> 2-Acyl-sn-glycero-3-phosphoethanolamine (n-C14:1) [cytosol]
   MetaNetX MNXR94752

13. 2-Acyl-sn-glycero-3-phosphoethanolamine (n-C16:0) transporter via facilitated diffusion (periplasm) (2AGPE160tipp)
   2-Acyl-sn-glycero-3-phosphoethanolamine (n-C16:0) [periplasm] -> 2-Acyl-sn-glycero-3-phosphoethanolamine (n-C16:0) [cytosol]
   MetaNetX MNXR94753

14. 2-Acyl-sn-glycero-3-phosphoethanolamine (n-C16:1) transporter via facilitated diffusion (periplasm) (2AGPE161tipp)
   2-Acyl-sn-glycero-3-phosphoethanolamine (n-C16:1) [periplasm] -> 2-Acyl-sn-glycero-3-phosphoethanolamine (n-C16:1) [cytosol]
   MetaNetX MNXR94754

15. 2-Acyl-sn-glycero-3-phosphoethanolamine (n-C18:0) transporter via facilitated diffusion (periplasm) (2AGPE180tipp)
   2-Acyl-sn-glycero-3-phosphoethanolamine (n-C18:0) [periplasm] -> 2-Acyl-sn-glycero-3-phosphoethanolamine (n-C18:0) [cytosol]
   MetaNetX MNXR94755

16. 2-Acyl-sn-glycero-3-phosphoethanolamine (n-C18:1) transporter via facilitated diffusion (periplasm) (2AGPE181tipp)
   2-Acyl-sn-glycero-3-phosphoethanolamine (n-C18:1) [periplasm] -> 2-Acyl-sn-glycero-3-phosphoethanolamine (n-C18:1) [cytosol]
   MetaNetX MNXR94756

17. 2-Acyl-sn-glycero-3-phosphoglycerol (n-C12:0) transporter via facilitated diffusion (periplasm) (2AGPG120tipp)
   2-Acyl-sn-glycero-3-phosphoglycerol (n-C12:0) [periplasm] -> 2-Acyl-sn-glycero-3-phosphoglycerol (n-C12:0) [cytosol]
   MetaNetX MNXR94764

18. 2-Acyl-sn-glycero-3-phosphoglycerol (n-C14:0) transporter via facilitated diffusion (periplasm) (2AGPG140tipp)
   2-Acyl-sn-glycero-3-phosphoglycerol (n-C14:0) [periplasm] -> 2-Acyl-sn-glycero-3-phosphoglycerol (n-C14:0) [cytosol]
   MetaNetX MNXR94765

19. 2-Acyl-sn-glycero-3-phosphoglycerol (n-C14:1) transporter via facilitated diffusion (periplasm) (2AGPG141tipp)
   2-Acyl-sn-glycero-3-phosphoglycerol (n-C14:1) [periplasm] -> 2-Acyl-sn-glycero-3-phosphoglycerol (n-C14:1) [cytosol]
   MetaNetX MNXR94766

20. 2-Acyl-sn-glycero-3-phosphoglycerol (n-C16:0) transporter via facilitated diffusion (periplasm) (2AGPG160tipp)
   2-Acyl-sn-glycero-3-phosphoglycerol (n-C16:0) [periplasm] -> 2-Acyl-sn-glycero-3-phosphoglycerol (n-C16:0) [cytosol]
   MetaNetX MNXR94767

21. 2-Acyl-sn-glycero-3-phosphoglycerol (n-C16:1) transporter via facilitated diffusion (periplasm) (2AGPG161tipp)
   2-Acyl-sn-glycero-3-phosphoglycerol (n-C16:1) [periplasm] -> 2-Acyl-sn-glycero-3-phosphoglycerol (n-C16:1) [cytosol]
   MetaNetX MNXR94768

22. 2-Acyl-sn-glycero-3-phosphoglycerol (n-C18:0) transporter via facilitated diffusion (periplasm) (2AGPG180tipp)
   2-Acyl-sn-glycero-3-phosphoglycerol (n-C18:0) [periplasm] -> 2-Acyl-sn-glycero-3-phosphoglycerol (n-C18:0) [cytosol]
   MetaNetX MNXR94769

23. 2-Acyl-sn-glycero-3-phosphoglycerol (n-C18:1) transporter via facilitated diffusion (periplasm) (2AGPG181tipp)
   2-Acyl-sn-glycero-3-phosphoglycerol (n-C18:1) [periplasm] -> 2-Acyl-sn-glycero-3-phosphoglycerol (n-C18:1) [cytosol]
   MetaNetX MNXR94770

24. 2 ketogluconate transporter (2DHGLCNkt_tpp)
   2-Dehydro-D-gluconate [periplasm] + H+ [periplasm] -> 2-Dehydro-D-gluconate [cytosol] + H+ [cytosol]
   MetaNetX MNXR94790

25. 3,4DHBZ1t LPAREN pp RPAREN (3_4DHBZ1t_pp)
   3,4-Dihydroxybenzoate [periplasm] + H+ [periplasm] -> 3,4-Dihydroxybenzoate [cytosol] + H+ [cytosol]
   Genes: k141_33_126
   MetaNetX MNXR94984

26. 5-Dehydro-D-gluconate transport via proton symport, reversible (periplasm) (5DGLCNt2rpp)
   5-Dehydro-D-gluconate [periplasm] + H+ [periplasm] -> 5-Dehydro-D-gluconate [cytosol] + H+ [cytosol]
   Genes: k141_14_114
   Rhea 28819, 28820; MetaNetX MNXR95066

27. 4-aminobutyrate transport in via proton symport (periplasm) (ABUTt2pp)
   4-Aminobutanoate [periplasm] + H+ [periplasm] -> 4-Aminobutanoate [cytosol] + H+ [cytosol]
   Genes: k141_6_42
   Rhea 28915, 28916; MetaNetX MNXR94994

28. N-Acetyl-D-glucosamine transport via PEP:Pyr PTS  (periplasm) (ACGAptspp)
   N-Acetyl-D-glucosamine [periplasm] + Phosphoenolpyruvate [cytosol] -> N-Acetyl-D-glucosamine 6-phosphate [cytosol] + Pyruvate [cytosol]
   Genes: k141_14_86 or k141_7_25 or (k141_14_86 and k141_7_25)
   MetaNetX MNXR95253

29. Adenine transport via proton symport (reversible) (periplasm) (ADEt2rpp)
   Adenine [periplasm] + H+ [periplasm] -> Adenine [cytosol] + H+ [cytosol]
   Genes: k141_15_126 or k141_6_28
   Rhea 28719, 28720; MetaNetX MNXR95446

30. D-alanyl-D-alanine (DalaDala) transport via ABC system (periplasm) (ALAALAabcpp)
   D-Alanyl-D-alanine [periplasm] + ATP [cytosol] + H2O [cytosol] -> ADP [cytosol] + D-Alanyl-D-alanine [cytosol] + H+ [cytosol] + Phosphate [cytosol]
   Genes: (k141_17_196 and k141_33_135) or (k141_17_196 and k141_33_103 and k141_33_135) or (k141_17_194 and k141_17_195 and k141_33_103 and k141_33_137) or (k141_17_195 and k141_17_196 and k141_33_103 and k141_33_135) or (k141_17_198 and k141_33_103 and k141_33_137 and k141_33_138) or (k141_17_194 and k141_17_195 and k141_17_198 and k141_33_103 and k141_33_137) or (k141_17_196 and k141_17_198 and k141_33_103 and k141_33_105 and k141_33_138) or (k141_17_198 and k141_33_103 and k141_33_105 and k141_33_137 and k141_33_138)
   MetaNetX MNXR95677

31. L-alanine transport via ABC system (periplasm) (ALAabcpp)
   L-Alanine [periplasm] + ATP [cytosol] + H2O [cytosol] -> ADP [cytosol] + L-Alanine [cytosol] + H+ [cytosol] + Phosphate [cytosol]
   Genes: (k141_17_242 and k141_17_243 and k141_17_244 and k141_17_245) or (k141_17_246 and k141_29_15 and k141_29_16 and k141_29_17 and k141_29_18)
   MetaNetX MNXR95703

32. L-alanine transport in via proton symport (periplasm) (ALAt2pp)
   L-Alanine [periplasm] + H+ [periplasm] -> L-Alanine [cytosol] + H+ [cytosol]
   Genes: k141_14_10
   Rhea 29443, 29444; MetaNetX MNXR95704

33. L-arginine transport via ABC system (periplasm) (ARGabcpp), EC 3.6.3.21
   L-Arginine [periplasm] + ATP [cytosol] + H2O [cytosol] -> ADP [cytosol] + L-Arginine [cytosol] + H+ [cytosol] + Phosphate [cytosol]
   Genes: k141_17_213 or (k141_15_121 and k141_17_91) or (k141_17_213 and k141_17_91) or (k141_17_91 and k141_32_2) or (k141_17_93 and k141_28_45) or (k141_17_95 and k141_17_96) or (k141_17_170 and k141_17_92 and k141_17_94) or (k141_17_171 and k141_17_214 and k141_28_77) or (k141_17_171 and k141_17_214 and k141_32_2) or (k141_17_213 and k141_17_214 and k141_17_93) or (k141_17_171 and k141_17_91 and k141_28_77 and k141_32_21)
   Rhea 29879, 29880; MetaNetX MNXR95952

34. L lysine transport in via proton symport  periplasm (ARGt2pp)
   L-Arginine [periplasm] + H+ [periplasm] -> L-Arginine [cytosol] + H+ [cytosol]
   Genes: k141_18_38

35. L-aspartate transport via ABC system (periplasm) (ASPabcpp), EC 3.6.3.21
   L-Aspartate [periplasm] + ATP [cytosol] + H2O [cytosol] -> ADP [cytosol] + L-Aspartate [cytosol] + H+ [cytosol] + Phosphate [cytosol]
   Genes: (k141_17_171 and k141_17_94) or (k141_17_92 and k141_17_94) or (k141_17_170 and k141_17_92 and k141_17_94)
   Rhea 29039, 29040; MetaNetX MNXR96103

36. L-aspartate uptake via facillitated diffusion (ASPtpp)
   L-Aspartate [periplasm] <-> L-Aspartate [cytosol]

37. Beta-alanine transport in via proton symport (periplasm) (BALAt2pp)
   Beta-Alanine [periplasm] + H+ [periplasm] -> Beta-Alanine [cytosol] + H+ [cytosol]
   Genes: k141_14_10
   Rhea 29459, 29460; MetaNetX MNXR96212

38. Bicarbonate transport via ABC system (periplasm) (BCT1_syn)
   ATP [cytosol] + H2O [cytosol] + Bicarbonate [periplasm] -> ADP [cytosol] + H+ [cytosol] + Bicarbonate [cytosol] + Phosphate [cytosol]
   Genes: k141_28_45
   MetaNetX MNXR96227

39. Benzyl alcohol transport in via proton symport (periplasm) (BZALCt2pp)
   Benzyl alcohol [periplasm] + H+ [periplasm] -> Benzyl alcohol [cytosol] + H+ [cytosol]
   MetaNetX MNXR96360

40. Calcium transport via ABC system (periplasm) (CA2abcpp), EC 3.6.3.8
   ATP [cytosol] + Calcium [periplasm] + H2O [cytosol] -> ADP [cytosol] + Calcium [cytosol] + H+ [cytosol] + Phosphate [cytosol]
   Genes: k141_25_13 or k141_33_144
   Rhea 18105, 18106; MetaNetX MNXR96434

41. Cellobiose transport via PEPPyr PTS (CELBpts)
   Cellobiose [extracellular space] + Phosphoenolpyruvate [cytosol] -> 6-Phospho-beta-D-glucosyl-(1,4)-D-glucose [cytosol] + Pyruvate [cytosol]
   Genes: k141_14_86
   MetaNetX MNXR96586

42. L-Cysteinylglycine (Cys-Gly) transport via ABC system (periplasm) (CGLYabcpp)
   ATP [cytosol] + Cys Gly [periplasm] + H2O [cytosol] -> ADP [cytosol] + Cys Gly [cytosol] + H+ [cytosol] + Phosphate [cytosol]
   Genes: (k141_17_194 and k141_17_195 and k141_33_103 and k141_33_137) or (k141_17_198 and k141_33_103 and k141_33_137 and k141_33_138) or (k141_17_194 and k141_17_195 and k141_17_198 and k141_33_103 and k141_33_137) or (k141_17_196 and k141_17_198 and k141_33_103 and k141_33_105 and k141_33_138) or (k141_17_198 and k141_33_103 and k141_33_105 and k141_33_137 and k141_33_138)
   MetaNetX MNXR96656

43. Chitobiose transport via PEP:Pyr PTS (periplasm) (CHTBSptspp)
   N,N'-diacetylchitobiose [periplasm] + Phosphoenolpyruvate [cytosol] -> Diacetylchitobiose-6-phosphate [cytosol] + Pyruvate [cytosol]
   Genes: k141_14_86
   MetaNetX MNXR138170

44. Chloramphenicol transport via diffusion  periplasm to cytosol (CMt2ppi)
   Chloramphenicol [periplasm] -> Chloramphenicol [cytosol]

45. CO2 transporter via diffusion (periplasm) (CO2tpp)
   CO2 [periplasm] <-> CO2 [cytosol]
   Genes: none (spontaneous)
   MetaNetX MNXR96810

46. Creatine transport via proton symport  reversible  periplasm (CREATtpp)
   Creatine cytosol [periplasm] + H+ [periplasm] -> Creatine cytosol [cytosol] + H+ [cytosol]
   Genes: k141_29_7

47. L-carnitine transport via ABC system (periplasm) (CRNabcpp)
   ATP [cytosol] + L-Carnitine [periplasm] + H2O [cytosol] -> ADP [cytosol] + L-Carnitine [cytosol] + H+ [cytosol] + Phosphate [cytosol]
   Genes: k141_21_7
   Rhea 38719, 38720; MetaNetX MNXR96905

48. Copper transport via ABC system (periplasm) (CUabcpp), EC 3.6.3.4
   ATP [cytosol] + Copper [periplasm] + H2O [cytosol] -> ADP [cytosol] + Copper [cytosol] + H+ [cytosol] + Phosphate [cytosol]
   Genes: k141_15_208 or k141_9_17
   Rhea 10376, 10377; MetaNetX MNXR96952

49. Co transport via diffusion (periplasm to cytosol) (Cotpp)
   Carbon monoxide [periplasm] <-> Carbon monoxide [cytosol]
   Genes: none (spontaneous)
   MetaNetX MNXR96863

50. D-alanine transport via ABC peptide transporter (DALAabcpp)
   D-Alanine [periplasm] + ATP [cytosol] + H2O [cytosol] -> ADP [cytosol] + D-Alanine [cytosol] + H+ [cytosol] + Phosphate [cytosol]
   Genes: k141_17_242 and k141_17_243 and k141_17_244 and k141_17_245

51. D-alanine transport in via proton symport (periplasm) (DALAt2pp)
   D-Alanine [periplasm] + H+ [periplasm] -> D-Alanine [cytosol] + H+ [cytosol]
   Genes: k141_14_10
   Rhea 28903, 28904; MetaNetX MNXR97135

52. D-serine transport in via proton symport (periplasm) (DSERt2pp)
   H+ [periplasm] + D-Serine [periplasm] -> H+ [cytosol] + D-Serine [cytosol]
   Genes: k141_14_10
   MetaNetX MNXR97798

53. 1-deoxy-d-xyluose transport (DXYLUDtpp)
   1-deoxy-D-xylulose [periplasm] + H+ [periplasm] -> 1-deoxy-D-xylulose [cytosol] + H+ [cytosol]
   MetaNetX MNXR97834

54. Ethanolamine transport in via proton symport (ETHAt2pp)
   Ethanolamine [periplasm] + H+ [periplasm] -> Ethanolamine [cytosol] + H+ [cytosol]
   Genes: k141_17_181
   MetaNetX MNXR97975

55. Formaldehyde transport via diffusion (periplasm) (FALDtpp)
   Formaldehyde [periplasm] <-> Formaldehyde [cytosol]
   Genes: none (spontaneous)
   MetaNetX MNXR99238

56. Iron (II) transport via ABC system (GTP) (periplasm) (FE2Gabcpp)
   Fe2+ [periplasm] + GTP [cytosol] + H2O [cytosol] -> Fe2+ [cytosol] + GDP [cytosol] + H+ [cytosol] + Phosphate [cytosol]
   Genes: k141_17_52
   MetaNetX MNXR99502

57. Iron (III) transport via ABC system (GTP) (periplasm) (FE3Gabcpp)
   Iron (Fe3+) [periplasm] + GTP [cytosol] + H2O [cytosol] -> Iron (Fe3+) [cytosol] + GDP [cytosol] + H+ [cytosol] + Phosphate [cytosol]
   Genes: k141_17_52
   MetaNetX MNXR99513

58. Enterochelin transport2 via ABC system periplasm (FEENTER2tpp)
   ATP [cytosol] + Enterochelin [cytosol] + H2O [cytosol] -> ADP [cytosol] + Enterochelin [periplasm] + H+ [cytosol] + Phosphate [cytosol]
   Genes: k141_21_45
   MetaNetX MNXR99542

59. Fructose transport via PEP:Pyr PTS (f6p generating) (periplasm) (FRUpts2pp)
   D-Fructose [periplasm] + Phosphoenolpyruvate [cytosol] -> D-Fructose 6-phosphate [cytosol] + Pyruvate [cytosol]
   Genes: k141_14_86
   MetaNetX MNXR99662

60. D-fructose transport via PEP:Pyr PTS (periplasm) (FRUptspp)
   D-Fructose [periplasm] + Phosphoenolpyruvate [cytosol] -> D-Fructose 1-phosphate [cytosol] + Pyruvate [cytosol]
   Genes: k141_14_86
   MetaNetX MNXR99661

61. Sn-glycerol-3-phosphocholine transport via ABC system (periplasm) (G3PCabcpp)
   ATP [cytosol] + Sn-Glycero-3-phosphocholine [periplasm] + H2O [cytosol] -> ADP [cytosol] + Sn-Glycero-3-phosphocholine [cytosol] + H+ [cytosol] + Phosphate [cytosol]
   Genes: (k141_25_25 and k141_25_53) or (k141_18_22 and k141_25_25 and k141_25_52)
   MetaNetX MNXR99873

62. Sn-glycerol-3-phosphoethanolamine transport via ABC system (periplasm) (G3PEabcpp)
   ATP [cytosol] + Sn-Glycero-3-phosphoethanolamine [periplasm] + H2O [cytosol] -> ADP [cytosol] + Sn-Glycero-3-phosphoethanolamine [cytosol] + H+ [cytosol] + Phosphate [cytosol]
   Genes: (k141_25_25 and k141_25_53) or (k141_18_22 and k141_25_25 and k141_25_52)
   MetaNetX MNXR99883

63. Sn-glycerol-3-phosphoglycerol transport via ABC system (periplasm) (G3PGabcpp)
   ATP [cytosol] + Glycerophosphoglycerol [periplasm] + H2O [cytosol] -> ADP [cytosol] + Glycerophosphoglycerol [cytosol] + H+ [cytosol] + Phosphate [cytosol]
   Genes: (k141_25_25 and k141_25_53) or (k141_18_22 and k141_25_25 and k141_25_52)
   MetaNetX MNXR99885

64. Sn-glycerol-3-phosphoethanolamine transport via ABC system (periplasm) (G3PIabcpp)
   ATP [cytosol] + Sn-Glycero-3-phospho-1-inositol [periplasm] + H2O [cytosol] -> ADP [cytosol] + Sn-Glycero-3-phospho-1-inositol [cytosol] + H+ [cytosol] + Phosphate [cytosol]
   Genes: (k141_25_25 and k141_25_53) or (k141_18_22 and k141_25_25 and k141_25_52)
   MetaNetX MNXR99887

65. D-galactose transport via ABC system (periplasm) (GALabcpp), EC 3.6.3.17
   ATP [cytosol] + D-Galactose [periplasm] + H2O [cytosol] -> ADP [cytosol] + D-Galactose [cytosol] + H+ [cytosol] + Phosphate [cytosol]
   Genes: k141_17_83 or (k141_17_81 and k141_17_82 and k141_17_84) or (k141_17_81 and k141_17_82 and k141_17_83 and k141_17_84)
   MetaNetX MNXR100023

66. D-galactose transport in via proton symport (periplasm) (GALt2pp)
   D-Galactose [periplasm] + H+ [periplasm] -> D-Galactose [cytosol] + H+ [cytosol]
   Genes: k141_21_43
   Rhea 29019, 29020; MetaNetX MNXR100026

67. D-gluconate transport via proton symport, reversible (periplasm) (GLCNt2rpp)
   D-Gluconate [periplasm] + H+ [periplasm] -> D-Gluconate [cytosol] + H+ [cytosol]
   Genes: k141_14_114
   Rhea 28831, 28832; MetaNetX MNXR100209

68. D-glucose transport via ABC system (periplasm) (GLCabcpp), EC 3.6.3.17
   ATP [cytosol] + D-Glucose [periplasm] + H2O [cytosol] -> ADP [cytosol] + D-Glucose [cytosol] + H+ [cytosol] + Phosphate [cytosol]
   Genes: k141_17_83 or (k141_17_267 and k141_25_25 and k141_25_52)
   MetaNetX MNXR100236

69. D-glucose transport via PEP:Pyr PTS (periplasm) (GLCptspp)
   D-Glucose [periplasm] + Phosphoenolpyruvate [cytosol] -> D-Glucose 6-phosphate [cytosol] + Pyruvate [cytosol]
   Genes: k141_14_86
   MetaNetX MNXR100237

70. D-glucose transport in via proton symport (periplasm) (GLCt2pp)
   D-Glucose [periplasm] + H+ [periplasm] -> D-Glucose [cytosol] + H+ [cytosol]
   Genes: k141_21_43
   MetaNetX MNXR100238

71. L-glutamine transport via ABC system (periplasm) (GLNabcpp), EC 3.6.3.21
   ATP [cytosol] + L-Glutamine [periplasm] + H2O [cytosol] -> ADP [cytosol] + L-Glutamine [cytosol] + H+ [cytosol] + Phosphate [cytosol]
   Genes: (k141_17_213 and k141_17_96) or (k141_17_95 and k141_17_96)
   Rhea 29895, 29896; MetaNetX MNXR100258

72. Glutarate reversible transport via symport  periplasm (GLUTARt2rpp)
   Glutarate [periplasm] + H+ [periplasm] -> Glutarate [cytosol] + H+ [cytosol]

73. L-glutamate transport via ABC system (periplasm) (GLUabcpp), EC 3.6.3.21
   ATP [cytosol] + L-Glutamate [periplasm] + H2O [cytosol] -> ADP [cytosol] + L-Glutamate [cytosol] + H+ [cytosol] + Phosphate [cytosol]
   Genes: (k141_17_171 and k141_17_94) or (k141_17_92 and k141_17_94) or (k141_17_170 and k141_17_92 and k141_17_94)
   Rhea 29035, 29036; MetaNetX MNXR100299

74. Glyceraldehyde facilitated diffusion (periplasm) (GLYALDtpp)
   D-Glyceraldehyde [periplasm] <-> D-Glyceraldehyde [cytosol]
   Genes: k141_18_85
   MetaNetX MNXR100311

75. Sn-Glycerol 3-phosphate transport via ABC system (periplasm) (GLYC3Pabcpp), EC 3.6.3.20
   ATP [cytosol] + Glycerol 3-phosphate [periplasm] + H2O [cytosol] -> ADP [cytosol] + Glycerol 3-phosphate [cytosol] + H+ [cytosol] + Phosphate [cytosol]
   Genes: (k141_25_25 and k141_25_53) or (k141_18_22 and k141_25_25 and k141_25_52)
   Rhea 21668, 21669; MetaNetX MNXR100320

76. Glycerol transport via channel (periplasm) (GLYCtpp)
   Glycerol [cytosol] <-> Glycerol [periplasm]
   Genes: k141_18_85 (can also be spontaneous)
   Rhea 29675, 29676; MetaNetX MNXR100343

77. Guanine transport in via proton symport (periplasm) (GUAt2pp)
   Guanine [periplasm] + H+ [periplasm] -> Guanine [cytosol] + H+ [cytosol]
   Genes: k141_15_126 or k141_6_28
   MetaNetX MNXR100466

78. Guanine transport via diffusion (periplasm) (GUAtpp)
   Guanine [periplasm] <-> Guanine [cytosol]
   Genes: k141_6_28
   MetaNetX MNXR100465

79. H2O transport via diffusion (periplasm) (H2Otpp)
   H2O [periplasm] <-> H2O [cytosol]
   Genes: k141_32_92 (can also be spontaneous)
   Rhea 29667, 29668; MetaNetX MNXR98641

80. Mercury  Hg2  transport via diffusion  periplasm to cytoplasm (HG2tppi)
   Mercury charged 2 [periplasm] -> Mercury charged 2 [cytosol]

81. L-histidine transport via ABC system (periplasm) (HISabcpp), EC 3.6.3.21
   ATP [cytosol] + H2O [cytosol] + L-Histidine [periplasm] -> ADP [cytosol] + H+ [cytosol] + L-Histidine [cytosol] + Phosphate [cytosol]
   Genes: (k141_15_121 and k141_17_91) or (k141_17_213 and k141_17_215) or (k141_17_215 and k141_28_45) or (k141_17_170 and k141_17_92 and k141_17_94) or (k141_17_213 and k141_17_215 and k141_17_91) or (k141_17_246 and k141_29_15 and k141_29_16 and k141_29_17 and k141_29_18)
   Rhea 29891, 29892; MetaNetX MNXR100644

82. L-histidine reversible transport via proton symport (periplasm) (HISt2rpp)
   H+ [periplasm] + L-Histidine [periplasm] -> H+ [cytosol] + L-Histidine [cytosol]
   Genes: k141_29_3
   Rhea 37047, 37048; MetaNetX MNXR100645

83. Hypoxanthine transport in via proton symport (periplasm) (HXANt2pp)
   H+ [periplasm] + Hypoxanthine [periplasm] -> H+ [cytosol] + Hypoxanthine [cytosol]
   Genes: k141_6_28
   MetaNetX MNXR100748

84. Hypoxanthine transport (periplasm) (HYXNtpp)
   Hypoxanthine [periplasm] <-> Hypoxanthine [cytosol]
   Genes: k141_6_28
   MetaNetX MNXR100749

85. L-idonate transport via proton symport, reversible (periplasm) (IDONt2rpp), EC 3.6.3
   H+ [periplasm] + L-Idonate [periplasm] -> H+ [cytosol] + L-Idonate [cytosol]
   Genes: k141_14_114
   Rhea 29571, 29572; MetaNetX MNXR100803

86. L-isoleucine transport via ABC system (periplasm) (ILEabcpp)
   ATP [cytosol] + H2O [cytosol] + L-Isoleucine [periplasm] -> ADP [cytosol] + H+ [cytosol] + L-Isoleucine [cytosol] + Phosphate [cytosol]
   Genes: (k141_17_170 and k141_17_92 and k141_17_94) or (k141_17_242 and k141_17_243 and k141_17_244 and k141_17_245)
   Rhea 29819, 29820; MetaNetX MNXR100821

87. L-leucine transport via ABC system (periplasm) (LEUabcpp)
   ATP [cytosol] + H2O [cytosol] + L-Leucine [periplasm] -> ADP [cytosol] + H+ [cytosol] + L-Leucine [cytosol] + Phosphate [cytosol]
   Genes: (k141_17_170 and k141_17_92 and k141_17_94) or (k141_17_242 and k141_17_243 and k141_17_244 and k141_17_245) or (k141_17_246 and k141_29_15 and k141_29_16 and k141_29_17 and k141_29_18)
   Rhea 29807, 29808; MetaNetX MNXR101054

88. L-lysine transport via ABC system (periplasm) (LYSabcpp), EC 3.6.3.21
   ATP [cytosol] + H2O [cytosol] + L-Lysine [periplasm] -> ADP [cytosol] + H+ [cytosol] + L-Lysine [cytosol] + Phosphate [cytosol]
   Genes: k141_17_213 or (k141_15_121 and k141_17_91) or (k141_17_171 and k141_17_94) or (k141_17_213 and k141_17_91) or (k141_17_93 and k141_28_45) or (k141_17_95 and k141_17_96) or (k141_17_213 and k141_17_214 and k141_17_93) or (k141_17_168 and k141_17_169 and k141_17_171 and k141_17_91)
   Rhea 29887, 29888; MetaNetX MNXR101265

89. L-lysine transport in via proton symport (periplasm) (LYSt2pp)
   H+ [periplasm] + L-Lysine [periplasm] -> H+ [cytosol] + L-Lysine [cytosol]
   Genes: k141_18_38
   Rhea 28911, 28912; MetaNetX MNXR101266

90. Maltohexaose transport via ABC system (periplasm) (MALTHXabcpp)
   ATP [cytosol] + H2O [cytosol] + Maltohexaose [periplasm] -> ADP [cytosol] + H+ [cytosol] + Maltohexaose [cytosol] + Phosphate [cytosol]
   Genes: (k141_21_15 and k141_25_25 and k141_25_53) or (k141_25_19 and k141_25_25 and k141_25_53)
   MetaNetX MNXR101353

91. Maltose transport via ABC system (periplasm) (MALTabcpp), EC 3.6.3.19
   ATP [cytosol] + H2O [cytosol] + Maltose [periplasm] -> ADP [cytosol] + H+ [cytosol] + Maltose [cytosol] + Phosphate [cytosol]
   Genes: (k141_21_15 and k141_25_25 and k141_25_53) or (k141_25_19 and k141_25_25 and k141_25_53)
   Rhea 22132, 22133; MetaNetX MNXR101362

92. Maltose transport via PEP:Pyr PTS (periplasm) (MALTptspp)
   Maltose [periplasm] + Phosphoenolpyruvate [cytosol] -> Maltose 6'-phosphate [cytosol] + Pyruvate [cytosol]
   Genes: k141_14_86
   MetaNetX MNXR101363

93. D-mannose transport via PEP:Pyr PTS (periplasm) (MANptspp)
   D-Mannose [periplasm] + Phosphoenolpyruvate [cytosol] -> D-Mannose 6-phosphate [cytosol] + Pyruvate [cytosol]
   Genes: k141_14_86
   MetaNetX MNXR101401

94. Methanol reversible transport via diffusion (periplasm) (MEOHtrpp)
   Methanol [periplasm] <-> Methanol [cytosol]
   Genes: none (spontaneous)
   Rhea 34871, 34872; MetaNetX MNXR101464

95. D-methionine transport via ABC system (periplasm) (METDabcpp)
   ATP [cytosol] + H2O [cytosol] + D-Methionine [periplasm] -> ADP [cytosol] + H+ [cytosol] + D-Methionine [cytosol] + Phosphate [cytosol]
   Genes: (k141_33_257 and k141_33_258) or (k141_33_257 and k141_33_258 and k141_33_259)
   Rhea 29767, 29768; MetaNetX MNXR101472

96. L-methionine transport via ABC system (periplasm) (METabcpp)
   ATP [cytosol] + H2O [cytosol] + L-Methionine [periplasm] -> ADP [cytosol] + H+ [cytosol] + L-Methionine [cytosol] + Phosphate [cytosol]
   Genes: (k141_33_257 and k141_33_258) or (k141_17_170 and k141_17_92 and k141_17_94) or (k141_33_257 and k141_33_258 and k141_33_259)
   Rhea 29779, 29780; MetaNetX MNXR101489

97. Magnesium transport in via proton symport (periplasm) (MGt2pp)
   H+ [periplasm] + Magnesium [periplasm] -> H+ [cytosol] + Magnesium [cytosol]
   Genes: k141_32_20
   MetaNetX MNXR101553

98. S-methylmethionine permease (periplasm) (MMETt2pp)
   H+ [periplasm] + S-Methyl-L-methionine [periplasm] -> H+ [cytosol] + S-Methyl-L-methionine [cytosol]
   Genes: k141_18_38
   MetaNetX MNXR101658

99. Nitrate transport via ABC system (periplasm) (NO3abcpp), EC 3.6.3.26
   ATP [cytosol] + H2O [cytosol] + Nitrate [periplasm] -> ADP [cytosol] + H+ [cytosol] + Nitrate [cytosol] + Phosphate [cytosol]
   Genes: k141_14_130 or k141_17_31
   Rhea 13181, 13182; MetaNetX MNXR101991

100. Ornithine transport via ABC system (periplasm) (ORNabcpp), EC 3.6.3.21
   ATP [cytosol] + H2O [cytosol] + Ornithine [periplasm] -> ADP [cytosol] + H+ [cytosol] + Ornithine [cytosol] + Phosphate [cytosol]
   Genes: k141_17_213 or (k141_15_121 and k141_17_91) or (k141_17_213 and k141_17_91) or (k141_17_93 and k141_28_45) or (k141_17_213 and k141_17_214 and k141_17_93) or (k141_17_168 and k141_17_169 and k141_17_171 and k141_17_91)
   Rhea 29883, 29884; MetaNetX MNXR102222